One subsystem of BiGGr 562_58145, a genome-scale metabolic model of Escherichia coli (genome 562.58145): 150 reactions and 102 genes.
The model file names no subsystems; reactions are grouped by the subsystem or pathway that their identifiers have in BiGG, VMH, KEGG or MetaCyc, so a group may be only a fragment of its pathway.

1. ADPribose diphosphatase
   ADP-D-ribose(2-) + water => adenosine 5'-monophosphate(2-) + 2 hydron + D-ribofuranose 5-phosphate(2-)  (cytosol)
   Genes: AMKPPNLM_00373 or AMKPPNLM_00718
   Rhea 10412

2. adentylate kinase (ITP)
   adenosine 5'-monophosphate(2-) + ITP(4-) <=> ADP(3-) + IDP(3-)  (cytosol)
   Genes: AMKPPNLM_03489
   Rhea 29867

3. nucleoside-diphosphate kinase (ATP:dGDP), EC 2.7.4.6
   ATP(4-) + dGDP(3-) <=> ADP(3-) + dGTP(4-)  (cytosol)
   Genes: AMKPPNLM_03489 or AMKPPNLM_01330
   Rhea 27690

4. nucleoside-diphosphate kinase (ATP:dUDP), EC 2.7.4.6
   ATP(4-) + dUDP(3-) <=> ADP(3-) + dUTP(4-)  (cytosol)
   Genes: AMKPPNLM_03489 or AMKPPNLM_01330
   Rhea 28582

5. nucleoside-diphosphate kinase (ATP:dADP), EC 2.7.4.6
   ATP(4-) + dADP(3-) <=> ADP(3-) + dATP(4-)  (cytosol)
   Genes: AMKPPNLM_03489 or AMKPPNLM_01330
   Rhea 27674

6. Ribonucleoside-diphosphate reductase (ADP)
   Reduced thioredoxin + ADP(3-) => Oxidized thioredoxin + dADP(3-) + water  (cytosol)
   Genes: (AMKPPNLM_01266 and (AMKPPNLM_01599 and AMKPPNLM_01598)) or (AMKPPNLM_04762 and (AMKPPNLM_01599 and AMKPPNLM_01598))

7. deoxyadenylate kinase, EC 2.7.4.11, 2.7.4.13, 2.7.4.3
   ATP(4-) + 2'-deoxyadenosine 5'-monophosphate(2-) <=> ADP(3-) + dADP(3-)  (cytosol)
   Genes: AMKPPNLM_03489
   Rhea 23100

8. UMP kinase, EC 2.7.4.14, 2.7.4.22, 2.7.4.4
   ATP(4-) + uridine 5'-monophosphate(2-) <=> ADP(3-) + UDP(3-)  (cytosol)
   Genes: AMKPPNLM_03014 or AMKPPNLM_03770
   Rhea 24400

9. nucleoside-diphosphate kinase (ATP:dCDP), EC 2.7.4.6
   ATP(4-) + dCDP(3-) <=> ADP(3-) + dCTP(4-)  (cytosol)
   Genes: AMKPPNLM_03489 or AMKPPNLM_01330
   Rhea 27678

10. adenylate kinase, EC 2.7.4.3
   adenosine 5'-monophosphate(2-) + ATP(4-) <=> 2 ADP(3-)  (cytosol)
   Genes: AMKPPNLM_03489
   Rhea 12973

11. nucleoside-diphosphate kinase (ATP:UDP), EC 2.7.4.6
   ATP(4-) + UDP(3-) <=> ADP(3-) + UTP(4-)  (cytosol)
   Genes: AMKPPNLM_03489 or AMKPPNLM_01330
   Rhea 25098

12. nucleoside-diphosphate kinase (ATP:CDP), EC 2.7.4.6
   ATP(4-) + CDP(3-) <=> ADP(3-) + CTP(4-)  (cytosol)
   Genes: AMKPPNLM_01330 or AMKPPNLM_03489
   Rhea 25237

13. nucleoside-diphosphate kinase (ATP:dTDP), EC 2.7.4.6
   ATP(4-) + dTDP(3-) <=> ADP(3-) + dTTP(4-)  (cytosol)
   Genes: AMKPPNLM_03489 or AMKPPNLM_01330
   Rhea 27682

14. deoxyguanylate kinase (dGMP:ATP), EC 2.7.4.12, 2.7.4.13, 2.7.4.8
   ATP(4-) + 2'-deoxyguanosine 5'-monophosphate(2-) <=> ADP(3-) + dGDP(3-)  (cytosol)
   Genes: AMKPPNLM_00075
   Rhea 12697

15. dTMP kinase, EC 2.7.4.12, 2.7.4.13, 2.7.4.9
   ATP(4-) + dTMP(2-) <=> ADP(3-) + dTDP(3-)  (cytosol)
   Genes: AMKPPNLM_02836
   Rhea 13517

16. nucleoside-diphosphate kinase (ATP:GDP), EC 2.7.4.6
   ATP(4-) + GDP(3-) <=> ADP(3-) + GTP(4-)  (cytosol)
   Genes: AMKPPNLM_03489 or AMKPPNLM_01330
   Rhea 27686

17. adentylate kinase (GTP), EC 2.7.4.10, 2.7.4.4
   adenosine 5'-monophosphate(2-) + GTP(4-) <=> ADP(3-) + GDP(3-)  (cytosol)
   Genes: AMKPPNLM_03489
   Rhea 29863

18. cytidylate kinase (CMP), EC 2.7.4.14, 2.7.4.25
   ATP(4-) + cytidine 5'-monophosphate(2-) <=> ADP(3-) + CDP(3-)  (cytosol)
   Genes: AMKPPNLM_03014
   Rhea 11600

19. cytidylate kinase (dCMP), EC 2.7.4.13, 2.7.4.14, 2.7.4.25
   ATP(4-) + 2'-deoxycytosine 5'-monophosphate(2-) <=> ADP(3-) + dCDP(3-)  (cytosol)
   Genes: AMKPPNLM_03014
   Rhea 25094

20. guanylate kinase (GMP:ATP), EC 2.7.4.8
   ATP(4-) + guanosine 5'-monophosphate(2-) <=> ADP(3-) + GDP(3-)  (cytosol)
   Genes: AMKPPNLM_00075
   Rhea 20780

21. Ribonucleoside-diphosphate reductase (ADP) (glutaredoxin)
   Glutaredoxin (reduced) + ADP(3-) => Glutaredoxin (oxidized) + dADP(3-) + water  (cytosol)
   Genes: ((AMKPPNLM_01203 and AMKPPNLM_01202) and AMKPPNLM_02871) or ((AMKPPNLM_01203 and AMKPPNLM_01202) and AMKPPNLM_00111) or (AMKPPNLM_03077 and (AMKPPNLM_01203 and AMKPPNLM_01202)) or ((AMKPPNLM_01203 and AMKPPNLM_01202) and AMKPPNLM_02202)

22. nucleoside-diphosphatase (GDP), EC 3.6.1.42, 3.6.1.5, 3.6.1.6
   GDP(3-) + water => guanosine 5'-monophosphate(2-) + hydron + hydrogenphosphate  (cytosol)
   Genes: AMKPPNLM_02783 or AMKPPNLM_00107
   Rhea 22156

23. 5'-nucleotidase (GMP), EC 3.1.3.5
   guanosine 5'-monophosphate(2-) + water => guanosine + hydrogenphosphate  (cytosol)
   Genes: AMKPPNLM_01133 or AMKPPNLM_00371 or AMKPPNLM_04015 or AMKPPNLM_03315
   Rhea 27714

24. purine-nucleoside phosphorylase (Guanosine), EC 2.4.2.1, 2.4.2.15
   guanosine + hydrogenphosphate <=> guanine + alpha-D-ribose 1-phosphate(2-)  (cytosol)
   Genes: AMKPPNLM_01440 or AMKPPNLM_03956
   Rhea 13233

25. guanine deaminase, EC 3.5.4.3
   guanine + water + hydron => ammonium + 7H-xanthine  (cytosol)
   Genes: AMKPPNLM_00971

26. xanthine phosphoribosyltransferase, EC 2.4.2.22, 2.4.2.8
   5-O-phosphonato-alpha-D-ribofuranosyl diphosphate(5-) + 7H-xanthine => diphosphate(3-) + 5'-xanthylate(2-)  (cytosol)
   Genes: AMKPPNLM_03680

27. nicotinate-nucleotide adenylyltransferase, EC 2.7.7.1, 2.7.7.18
   ATP(4-) + hydron + nicotinate D-ribonucleotide(2-) <=> deamido-NAD(2-) + diphosphate(3-)  (cytosol)
   Genes: AMKPPNLM_03348
   Rhea 22860

28. 5'-nucleotidase (XMP), EC 3.1.3.5
   water + 5'-xanthylate(2-) => hydrogenphosphate + xanthosine  (cytosol)
   Genes: AMKPPNLM_01133
   Rhea 28530

29. purine-nucleoside phosphorylase (Xanthosine), EC 2.4.2.-, 2.4.2.1
   hydrogenphosphate + xanthosine <=> alpha-D-ribose 1-phosphate(2-) + 7H-xanthine  (cytosol)
   Genes: AMKPPNLM_01440

30. pyrimidine-nucleoside phosphorylase (uracil), EC 2.4.2.2, 2.4.2.3
   hydrogenphosphate + uridine <=> alpha-D-ribose 1-phosphate(2-) + uracil  (cytosol)
   Genes: AMKPPNLM_04697
   Rhea 24388

31. purine-nucleoside phosphorylase (Adenosine), EC 2.4.2.1
   adenosine + hydrogenphosphate <=> adenine + alpha-D-ribose 1-phosphate(2-)  (cytosol)
   Genes: AMKPPNLM_03956
   Rhea 27642

32. purine-nucleoside phosphorylase (Deoxyadenosine)
   2'-deoxyadenosine + hydrogenphosphate <=> 2-deoxy-alpha-D-ribose 1-phosphate(2-) + adenine  (cytosol)
   Genes: AMKPPNLM_03956
   Rhea 27742

33. deoxyuridine phosphorylase
   2'-deoxyuridine + hydrogenphosphate <=> 2-deoxy-alpha-D-ribose 1-phosphate(2-) + uracil  (cytosol)
   Genes: AMKPPNLM_03958 or AMKPPNLM_03956
   Rhea 22824

34. thymidine phosphorylase, EC 2.4.2.2, 2.4.2.4
   hydrogenphosphate + thymidine <=> 2-deoxy-alpha-D-ribose 1-phosphate(2-) + thymine  (cytosol)
   Genes: AMKPPNLM_03958
   Rhea 16037

35. purine-nucleoside phosphorylase (Deoxyinosine), EC 2.4.2.1, 2.4.2.4
   2'-deoxyinosine + hydrogenphosphate <=> 2-deoxy-alpha-D-ribose 1-phosphate(2-) + hypoxanthine  (cytosol)
   Genes: AMKPPNLM_03956 or AMKPPNLM_01440
   Rhea 27750

36. purine-nucleoside phosphorylase (Deoxyguanosine), EC 2.4.2.1, 2.4.2.4
   2'-deoxyguanosine + hydrogenphosphate <=> 2-deoxy-alpha-D-ribose 1-phosphate(2-) + guanine  (cytosol)
   Genes: AMKPPNLM_01440 or AMKPPNLM_03956
   Rhea 27738

37. guanine phosphoribosyltransferase, EC 2.4.2.22, 2.4.2.7, 2.4.2.8
   guanine + 5-O-phosphonato-alpha-D-ribofuranosyl diphosphate(5-) => guanosine 5'-monophosphate(2-) + diphosphate(3-)  (cytosol)
   Genes: AMKPPNLM_03816 or AMKPPNLM_03680
   Rhea 25424

38. hypoxanthine phosphoribosyltransferase (Hypoxanthine), EC 2.4.2.8
   hypoxanthine + 5-O-phosphonato-alpha-D-ribofuranosyl diphosphate(5-) => IMP(2-) + diphosphate(3-)  (cytosol)
   Genes: AMKPPNLM_03680 or AMKPPNLM_03816
   Rhea 17973

39. 5'-nucleotidase (IMP), EC 3.1.3.5, 3.1.3.99
   water + IMP(2-) => inosine + hydrogenphosphate  (cytosol)
   Genes: AMKPPNLM_01133 or AMKPPNLM_00371
   Rhea 27718

40. purine-nucleoside phosphorylase (Inosine), EC 2.4.2.1, 2.4.2.15
   inosine + hydrogenphosphate <=> hypoxanthine + alpha-D-ribose 1-phosphate(2-)  (cytosol)
   Genes: AMKPPNLM_01440 or AMKPPNLM_03956
   Rhea 27646

41. hypoxanthine dehydrogenase, EC 1.17.1.4
   water + hypoxanthine + NAD(1-) => hydron + NADH(2-) + 7H-xanthine  (cytosol)
   Genes: AMKPPNLM_00988 and AMKPPNLM_00987 and AMKPPNLM_00986

42. Adenosine deaminase, EC 3.5.4.4
   adenosine + water + hydron => inosine + ammonium  (cytosol)
   Genes: AMKPPNLM_02234
   Rhea 24408

43. insosine kinase, EC 2.7.1.73
   ATP(4-) + inosine => ADP(3-) + hydron + IMP(2-)  (cytosol)
   Genes: AMKPPNLM_03486
   Rhea 21140

44. Deoxyadenosine deaminase, EC 3.5.4.4
   2'-deoxyadenosine + water + hydron => 2'-deoxyinosine + ammonium  (cytosol)
   Genes: AMKPPNLM_02234
   Rhea 28190

45. adenine deaminase, EC 3.5.4.2
   adenine + water + hydron => hypoxanthine + ammonium  (cytosol)
   Genes: AMKPPNLM_00039
   Rhea 23688

46. cytidine deaminase, EC 3.5.4.5
   cytidine + water + hydron => ammonium + uridine  (cytosol)
   Genes: AMKPPNLM_01690
   Rhea 16069

47. uridine kinase (ATP:Uridine)
   ATP(4-) + uridine => ADP(3-) + hydron + uridine 5'-monophosphate(2-)  (cytosol)
   Genes: AMKPPNLM_01763
   Rhea 16825

48. deoxycytidine deaminase, EC 3.5.4.5
   2'-deoxycytidine + water + hydron => 2'-deoxyuridine + ammonium  (cytosol)
   Genes: AMKPPNLM_01690
   Rhea 13433

49. deoxyuridine kinase (ATP:Deoxyuridine), EC 2.7.1.145, 2.7.1.21
   ATP(4-) + 2'-deoxyuridine => ADP(3-) + dUMP(2-) + hydron  (cytosol)
   Genes: AMKPPNLM_02660
   Rhea 28206

50. thymidylate synthase, EC 2.1.1.45
   dUMP(2-) + (6R)-5,10-methylenetetrahydrofolate(2-) => dihydrofolate(2-) + dTMP(2-)  (cytosol)
   Genes: AMKPPNLM_01045
   Rhea 12104

51. 5'-nucleotidase (dTMP), EC 3.1.3.35, 3.1.3.5, 3.1.3.89
   dTMP(2-) + water => hydrogenphosphate + thymidine  (cytosol)
   Genes: AMKPPNLM_01133 or AMKPPNLM_04022 or AMKPPNLM_01541 or AMKPPNLM_04015
   Rhea 11080

52. thymidine kinase (ATP:thymidine), EC 2.7.1.145, 2.7.1.21
   ATP(4-) + thymidine => ADP(3-) + dTMP(2-) + hydron  (cytosol)
   Genes: AMKPPNLM_02660
   Rhea 19129

53. dCTP deaminase, EC 3.5.4.13
   dCTP(4-) + water + hydron => dUTP(4-) + ammonium  (cytosol)
   Genes: AMKPPNLM_01764
   Rhea 22680

54. dUTP diphosphatase, EC 3.6.1.-, 3.6.1.23, 3.6.1.9
   dUTP(4-) + water => dUMP(2-) + hydron + diphosphate(3-)  (cytosol)
   Genes: AMKPPNLM_00084 or AMKPPNLM_01580
   Rhea 10248

55. 5'-nucleotidase (dUMP), EC 3.1.3.5, 3.1.3.89
   dUMP(2-) + water => 2'-deoxyuridine + hydrogenphosphate  (cytosol)
   Genes: AMKPPNLM_01133 or AMKPPNLM_04022 or AMKPPNLM_01541 or AMKPPNLM_04015
   Rhea 29355

56. Cytosine deaminase, EC 3.5.4.1
   cytosine + water + hydron => ammonium + uracil  (cytosol)
   Genes: AMKPPNLM_03621
   Rhea 20605

57. uracil phosphoribosyltransferase, EC 2.4.2.9
   5-O-phosphonato-alpha-D-ribofuranosyl diphosphate(5-) + uracil => diphosphate(3-) + uridine 5'-monophosphate(2-)  (cytosol)
   Genes: AMKPPNLM_01354
   Rhea 13017

58. 5'-nucleotidase (UMP), EC 3.1.3.5
   water + uridine 5'-monophosphate(2-) => hydrogenphosphate + uridine  (cytosol)
   Genes: AMKPPNLM_01133 or AMKPPNLM_04022 or AMKPPNLM_03315
   Rhea 29359

59. uridine kinase (GTP:Uridine), EC 2.7.1.48
   GTP(4-) + uridine => GDP(3-) + hydron + uridine 5'-monophosphate(2-)  (cytosol)
   Genes: AMKPPNLM_01763
   Rhea 27650

60. Ribonucleoside-diphosphate reductase (GDP) (glutaredoxin)
   Glutaredoxin (reduced) + GDP(3-) => Glutaredoxin (oxidized) + dGDP(3-) + water  (cytosol)
   Genes: (AMKPPNLM_03077 and (AMKPPNLM_01203 and AMKPPNLM_01202)) or ((AMKPPNLM_01203 and AMKPPNLM_01202) and AMKPPNLM_02871) or ((AMKPPNLM_01203 and AMKPPNLM_01202) and AMKPPNLM_02202) or ((AMKPPNLM_01203 and AMKPPNLM_01202) and AMKPPNLM_00111)

61. Ribonucleoside-diphosphate reductase (GDP)
   Reduced thioredoxin + GDP(3-) => Oxidized thioredoxin + dGDP(3-) + water  (cytosol)
   Genes: (AMKPPNLM_04762 and (AMKPPNLM_01599 and AMKPPNLM_01598)) or (AMKPPNLM_01266 and (AMKPPNLM_01599 and AMKPPNLM_01598))

62. Pyruvate Kinase (Anaerobic, GTP forming), EC 2.7.1.40
   GDP(3-) + hydron + phosphonatoenolpyruvate => GTP(4-) + pyruvate  (cytosol)
   Genes: AMKPPNLM_02000
   Rhea 30295

63. cytidine kinase (GTP)
   cytidine + GTP(4-) => cytidine 5'-monophosphate(2-) + GDP(3-) + hydron  (cytosol)
   Genes: AMKPPNLM_01763
   Rhea 28162

64. 5'-nucleotidase (CMP), EC 3.1.3.5, 3.1.3.91
   cytidine 5'-monophosphate(2-) + water => cytidine + hydrogenphosphate  (cytosol)
   Genes: AMKPPNLM_01133 or AMKPPNLM_03315
   Rhea 29367

65. cytidine kinase (ATP), EC 2.7.1.213, 2.7.1.48
   ATP(4-) + cytidine => ADP(3-) + cytidine 5'-monophosphate(2-) + hydron  (cytosol)
   Genes: AMKPPNLM_01763
   Rhea 24674

66. CMP nucleosidase, EC 3.2.2.10
   cytidine 5'-monophosphate(2-) + water => cytosine + D-ribofuranose 5-phosphate(2-)  (cytosol)
   Rhea 30075

67. dihydrouracil dehydrogenase (NAD), EC 1.3.1.1
   5,6-dihydrouracil + NAD(1-) <=> hydron + NADH(2-) + uracil  (cytosol)
   Genes: AMKPPNLM_01686 and AMKPPNLM_01687
   Rhea 20189

68. 3-aminoacrylate hydrolase, EC 3.5.1.-
   (Z)-3-aminoacrylate + water + hydron => 3-oxopropanoate + ammonium  (cytosol)
   Genes: AMKPPNLM_02923
   Rhea 34947

69. malonic semialdehyde reductase, EC 1.1.1.-, 1.1.1.298
   hydron + 3-oxopropanoate + NADPH(4-) => 3-hydroxypropionate + NADP(3-)  (cytosol)
   Genes: AMKPPNLM_02924 or AMKPPNLM_02337
   Rhea 26438

70. Ribonucleoside-triphosphate reductase (ATP) (flavodoxin)
   2 Flavodoxin reduced + ATP(4-) + 2 hydron => 2 Flavodoxin semi oxidized + dATP(4-) + water  (cytosol)
   Genes: (AMKPPNLM_04591 and AMKPPNLM_03306 and AMKPPNLM_04127 and AMKPPNLM_04128) or (AMKPPNLM_04591 and AMKPPNLM_00958 and AMKPPNLM_04127 and AMKPPNLM_04128) or (AMKPPNLM_03306 and AMKPPNLM_04127) or (AMKPPNLM_00958 and AMKPPNLM_04127)

71. Nucleoside triphosphate pyrophosphorylase (datp), EC 3.6.1.19, 3.6.1.9
   dATP(4-) + water => 2'-deoxyadenosine 5'-monophosphate(2-) + hydron + diphosphate(3-)  (cytosol)
   Genes: AMKPPNLM_01989 or AMKPPNLM_01096
   Rhea 28334

72. 5'-nucleotidase (dAMP), EC 3.1.3.5, 3.1.3.89
   2'-deoxyadenosine 5'-monophosphate(2-) + water => 2'-deoxyadenosine + hydrogenphosphate  (cytosol)
   Genes: AMKPPNLM_01133 or AMKPPNLM_01541 or AMKPPNLM_04015
   Rhea 29371

73. Ribonucleoside-triphosphate reductase (GTP) (flavodoxin)
   2 Flavodoxin reduced + GTP(4-) + 2 hydron => 2 Flavodoxin semi oxidized + dGTP(4-) + water  (cytosol)
   Genes: (AMKPPNLM_04591 and AMKPPNLM_00958 and AMKPPNLM_04127 and AMKPPNLM_04128) or (AMKPPNLM_00958 and AMKPPNLM_04127) or (AMKPPNLM_04591 and AMKPPNLM_03306 and AMKPPNLM_04127 and AMKPPNLM_04128) or (AMKPPNLM_03306 and AMKPPNLM_04127)

74. Nucleoside triphosphate pyrophosphorylase (dgtp), EC 3.6.1.-, 3.6.1.19, 3.6.1.9
   dGTP(4-) + water => 2'-deoxyguanosine 5'-monophosphate(2-) + hydron + diphosphate(3-)  (cytosol)
   Genes: AMKPPNLM_03840 or AMKPPNLM_01096
   Rhea 28362

75. 5'-nucleotidase (dGMP), EC 3.1.3.5, 3.1.3.89
   2'-deoxyguanosine 5'-monophosphate(2-) + water => 2'-deoxyguanosine + hydrogenphosphate  (cytosol)
   Genes: AMKPPNLM_01133 or AMKPPNLM_01541 or AMKPPNLM_00371 or AMKPPNLM_04015
   Rhea 29379

76. Ribonucleoside-triphosphate reductase (CTP) (flavodoxin)
   2 Flavodoxin reduced + CTP(4-) + 2 hydron => 2 Flavodoxin semi oxidized + dCTP(4-) + water  (cytosol)
   Genes: (AMKPPNLM_04591 and AMKPPNLM_03306 and AMKPPNLM_04127 and AMKPPNLM_04128) or (AMKPPNLM_04591 and AMKPPNLM_00958 and AMKPPNLM_04127 and AMKPPNLM_04128) or (AMKPPNLM_00958 and AMKPPNLM_04127) or (AMKPPNLM_03306 and AMKPPNLM_04127)

77. Nucleoside triphosphate pyrophosphorylase (dctp), EC 3.6.1.12, 3.6.1.65, 3.6.1.9
   dCTP(4-) + water => 2'-deoxycytosine 5'-monophosphate(2-) + hydron + diphosphate(3-)  (cytosol)
   Genes: AMKPPNLM_01580 or AMKPPNLM_01096 or AMKPPNLM_02096
   Rhea 22636

78. 5'-nucleotidase (dCMP), EC 3.1.3.5, 3.1.3.89
   2'-deoxycytosine 5'-monophosphate(2-) + water => 2'-deoxycytidine + hydrogenphosphate  (cytosol)
   Genes: AMKPPNLM_01133 or AMKPPNLM_01541 or AMKPPNLM_04015
   Rhea 29363

79. Ribonucleoside-triphosphate reductase (UTP) (flavodoxin)
   2 Flavodoxin reduced + 2 hydron + UTP(4-) => 2 Flavodoxin semi oxidized + dUTP(4-) + water  (cytosol)
   Genes: (AMKPPNLM_04591 and AMKPPNLM_03306 and AMKPPNLM_04127 and AMKPPNLM_04128) or (AMKPPNLM_04591 and AMKPPNLM_00958 and AMKPPNLM_04127 and AMKPPNLM_04128) or (AMKPPNLM_03306 and AMKPPNLM_04127) or (AMKPPNLM_00958 and AMKPPNLM_04127)

80. Pyruvate Kinase (Anaerobic, CTP forming), EC 2.7.1.40
   CDP(3-) + hydron + phosphonatoenolpyruvate => CTP(4-) + pyruvate  (cytosol)
   Genes: AMKPPNLM_02000
   Rhea 56952

81. Nucleoside triphosphate pyrophosphorylase (ctp), EC 3.6.1.65, 3.6.1.8, 3.6.1.9
   CTP(4-) + water => cytidine 5'-monophosphate(2-) + hydron + diphosphate(3-)  (cytosol)
   Genes: AMKPPNLM_02096 or AMKPPNLM_01096
   Rhea 27762

82. Ap4A synthetase, EC 2.7.7
   2 ATP(4-) + hydron => P(1),P(4)-bis(5'-adenosyl) tetraphosphate(4-) + diphosphate(3-)  (cytosol)
   Genes: AMKPPNLM_04292
   Rhea 34935

83. Ap4A hydrolase, EC 3.6.1.41
   P(1),P(4)-bis(5'-adenosyl) tetraphosphate(4-) + water => 2 ADP(3-) + 2 hydron  (cytosol)
   Genes: AMKPPNLM_03887
   Rhea 24252

84. Pyruvate Kinase (Anaerobic, UTP forming), EC 2.7.1.40
   hydron + phosphonatoenolpyruvate + UDP(3-) => pyruvate + UTP(4-)  (cytosol)
   Genes: AMKPPNLM_02000
   Rhea 56948

85. Nucleoside triphosphate pyrophosphorylase (utp), EC 3.6.1.8, 3.6.1.9
   water + UTP(4-) => hydron + diphosphate(3-) + uridine 5'-monophosphate(2-)  (cytosol)
   Genes: AMKPPNLM_01096 or AMKPPNLM_00513
   Rhea 29395

86. Pyruvate Kinase (Anaerobic, dTTP forming)
   dTDP(3-) + hydron + phosphonatoenolpyruvate => dTTP(4-) + pyruvate  (cytosol)
   Genes: AMKPPNLM_02000

87. Nucleoside triphosphate pyrophosphorylase (dttp), EC 3.6.1.19, 3.6.1.9
   dTTP(4-) + water => dTMP(2-) + hydron + diphosphate(3-)  (cytosol)
   Genes: AMKPPNLM_01096 or AMKPPNLM_01580 or AMKPPNLM_00513
   Rhea 28534

88. pyrimidine oxygenase
   hydron + NADH(2-) + dioxygen + uracil => NAD(1-) + ureidoperacrylic acid  (cytosol)
   Genes: AMKPPNLM_02925 and AMKPPNLM_02920

89. xanthine dehydrogenase, EC 1.17.1.4
   water + NAD(1-) + 7H-xanthine => hydron + NADH(2-) + 7H-purine-2,6,8-triol  (cytosol)
   Genes: AMKPPNLM_00988 and AMKPPNLM_00987 and AMKPPNLM_00986

90. dATP amine hydrolysis (spontaneous)
   dATP(4-) + water + hydron => dITP(4-) + ammonium  (cytosol)
   Genes: none (spontaneous)

91. Nucleoside triphosphate pyrophosphorylase (ditp), EC 3.6.1.-, 3.6.1.66
   dITP(4-) + water => 2'-deoxyinosine 5'-phosphate(2-) + hydron + diphosphate(3-)  (cytosol)
   Genes: AMKPPNLM_00882
   Rhea 28342

92. 5'-nucleotidase (dIMP)
   2'-deoxyinosine 5'-phosphate(2-) + water => 2'-deoxyinosine + hydrogenphosphate  (cytosol)
   Genes: AMKPPNLM_01133 or AMKPPNLM_01541 or AMKPPNLM_00371 or AMKPPNLM_04015
   Rhea 29383

93. ATP amine hydrolysis (spontaneous), EC 3.5.4.17, 3.5.4.18
   ATP(4-) + water + hydron => ITP(4-) + ammonium  (cytosol)
   Genes: none (spontaneous)
   Rhea 13037

94. Nucleoside triphosphate pyrophosphorylase (itp)
   water + ITP(4-) => hydron + IMP(2-) + diphosphate(3-)  (cytosol)
   Genes: AMKPPNLM_00882
   Rhea 29399

95. GTP amine hydrolysis (spontaneous)
   GTP(4-) + water + hydron => ammonium + XTP(4-)  (cytosol)
   Genes: none (spontaneous)

96. Nucleoside triphosphate pyrophosphorylase (xtp)
   water + XTP(4-) => hydron + diphosphate(3-) + 5'-xanthylate(2-)  (cytosol)
   Genes: AMKPPNLM_00882
   Rhea 28610

97. carbamate deaminase, EC 3.5.1.110, 4.2.1.104
   carbamate + 2 hydron => carbon dioxide + ammonium  (cytosol)
   Genes: none (spontaneous)
   Rhea 15649

98. nucleoside-triphosphatase (XTP), EC 3.6.1
   water + XTP(4-) => hydron + hydrogenphosphate + XDP(3-)  (cytosol)
   Genes: AMKPPNLM_03946
   Rhea 28406

99. nucleoside-triphosphatase (ITP), EC 3.6.1, 3.6.1.5
   water + ITP(4-) => hydron + IDP(3-) + hydrogenphosphate  (cytosol)
   Genes: AMKPPNLM_04207 or AMKPPNLM_03946
   Rhea 28330

100. nucleoside-triphosphatase (dITP)
   dITP(4-) + water => 2'-deoxyinosine 5'-diphosphate(3-) + hydron + hydrogenphosphate  (cytosol)
   Genes: AMKPPNLM_03946
   Rhea 30859

101. peroxyaminoacrylate reductase
   NADH(2-) + (Z)-3-aminoperacrylic acid => (Z)-3-aminoacrylate + water + NAD(1-)  (cytosol)
   Genes: AMKPPNLM_02922

102. peroxyureidoacrylate hydrolase, EC 3.5.1.110
   water + ureidoperacrylic acid => carbamate + hydron + (Z)-3-aminoperacrylic acid  (cytosol)
   Genes: AMKPPNLM_02921

103. nucleoside-triphosphatase (CTP), EC 3.6.1.15, 3.6.1.5
   CTP(4-) + water => CDP(3-) + hydron + hydrogenphosphate  (cytosol)
   Genes: AMKPPNLM_04207
   Rhea 29387

104. nucleoside-diphosphatase (CDP), EC 3.6.1.5, 3.6.1.6
   CDP(3-) + water => cytidine 5'-monophosphate(2-) + hydron + hydrogenphosphate  (cytosol)
   Genes: AMKPPNLM_00107
   Rhea 64880

105. Ribonucleoside-diphosphate reductase (CDP)
   Reduced thioredoxin + CDP(3-) => Oxidized thioredoxin + dCDP(3-) + water  (cytosol)
   Genes: (AMKPPNLM_04762 and (AMKPPNLM_01599 and AMKPPNLM_01598)) or (AMKPPNLM_01266 and (AMKPPNLM_01599 and AMKPPNLM_01598))

106. Ribonucleoside-diphosphate reductase (CDP) (glutaredoxin)
   Glutaredoxin (reduced) + CDP(3-) => Glutaredoxin (oxidized) + dCDP(3-) + water  (cytosol)
   Genes: (AMKPPNLM_03077 and (AMKPPNLM_01203 and AMKPPNLM_01202)) or ((AMKPPNLM_01203 and AMKPPNLM_01202) and AMKPPNLM_00111) or ((AMKPPNLM_01203 and AMKPPNLM_01202) and AMKPPNLM_02871) or ((AMKPPNLM_01203 and AMKPPNLM_01202) and AMKPPNLM_02202)

107. Nucleoside triphosphate tripolyhydrolase, EC 3.1.5.1
   dGTP(4-) + water => 2'-deoxyguanosine + triphosphate(4-)  (cytosol)
   Genes: AMKPPNLM_03780
   Rhea 15193

108. Nucleoside triphosphate pyrophosphorylase (gtp)
   GTP(4-) + water => guanosine 5'-monophosphate(2-) + hydron + diphosphate(3-)  (cytosol)
   Genes: AMKPPNLM_03840 or AMKPPNLM_01096
   Rhea 29391

109. Nucleoside triphosphate tripolyhydrolase
   GTP(4-) + water => guanosine + triphosphate(4-)  (cytosol)
   Genes: AMKPPNLM_03780
   Rhea 30559

110. guanosine kinase, EC 2.7.1.73
   ATP(4-) + guanosine => ADP(3-) + guanosine 5'-monophosphate(2-) + hydron  (cytosol)
   Genes: AMKPPNLM_03486
   Rhea 27710

111. nucleoside-triphosphatase (GTP), EC 3.6.1.15, 3.6.1.5, 3.6.5.1
   GTP(4-) + water => GDP(3-) + hydron + hydrogenphosphate  (cytosol)
   Genes: AMKPPNLM_04207 or AMKPPNLM_04045 or AMKPPNLM_01150 or AMKPPNLM_00848 or AMKPPNLM_01659 or AMKPPNLM_00140 or AMKPPNLM_04195
   Rhea 19669

112. guanylate cyclase, EC 4.6.1.1, 4.6.1.2
   GTP(4-) => 3',5'-cyclic GMP(1-) + diphosphate(3-)  (cytosol)
   Rhea 13665

113. 3',5'-cyclic-nucleotide phosphodiesterase, EC 3.1.4.17, 3.1.4.35
   3',5'-cyclic GMP(1-) + water => guanosine 5'-monophosphate(2-) + hydron  (cytosol)
   Genes: AMKPPNLM_02393
   Rhea 16957

114. diguanylate cyclase
   2 GTP(4-) => c-di-GMP(2-) + 2 diphosphate(3-)  (cytosol)
   Genes: AMKPPNLM_02491 or AMKPPNLM_02062 or AMKPPNLM_02340 or AMKPPNLM_02905 or AMKPPNLM_02392 or ((AMKPPNLM_01762 and AMKPPNLM_03577) and AMKPPNLM_01892)
   Rhea 24898

115. Inosine hydrolase, EC 3.2.2.1, 3.2.2.2, 3.2.2.8
   water + inosine => hypoxanthine + D-ribofuranose  (cytosol)
   Genes: AMKPPNLM_03909
   Rhea 16657

116. adenine phosphoribosyltransferase, EC 2.4.2.7, 2.4.2.8
   adenine + 5-O-phosphonato-alpha-D-ribofuranosyl diphosphate(5-) => adenosine 5'-monophosphate(2-) + diphosphate(3-)  (cytosol)
   Genes: AMKPPNLM_03494
   Rhea 16609

117. 5'-nucleotidase (AMP), EC 3.1.3.5
   adenosine 5'-monophosphate(2-) + water => adenosine + hydrogenphosphate  (cytosol)
   Genes: AMKPPNLM_01133 or AMKPPNLM_04015 or AMKPPNLM_00371 or AMKPPNLM_03315
   Rhea 29375

118. adenosine kinase, EC 2.7.1.20, 2.7.1.74
   adenosine + ATP(4-) => ADP(3-) + adenosine 5'-monophosphate(2-) + hydron  (cytosol)
   Genes: AMKPPNLM_03489
   Rhea 20824

119. AMP nucleosidase, EC 3.2.2.4
   adenosine 5'-monophosphate(2-) + water => adenine + D-ribofuranose 5-phosphate(2-)  (cytosol)
   Genes: AMKPPNLM_01854
   Rhea 20129

120. Xanthosine hydrolase, EC 3.2.2.1
   water + xanthosine => D-ribofuranose + 7H-xanthine  (cytosol)
   Genes: AMKPPNLM_03909

121. nucleoside-diphosphatase (UDP), EC 3.1.3.2, 3.6.1.5, 3.6.1.6
   water + UDP(3-) => hydron + hydrogenphosphate + uridine 5'-monophosphate(2-)  (cytosol)
   Genes: AMKPPNLM_00107
   Rhea 64876

122. Ribonucleoside-diphosphate reductase (UDP)
   Reduced thioredoxin + UDP(3-) => Oxidized thioredoxin + dUDP(3-) + water  (cytosol)
   Genes: (AMKPPNLM_04762 and (AMKPPNLM_01599 and AMKPPNLM_01598)) or ((AMKPPNLM_01599 and AMKPPNLM_01598) and AMKPPNLM_01266)

123. Ribonucleoside-diphosphate reductase (UDP) (glutaredoxin)
   Glutaredoxin (reduced) + UDP(3-) => Glutaredoxin (oxidized) + dUDP(3-) + water  (cytosol)
   Genes: (AMKPPNLM_03077 and (AMKPPNLM_01203 and AMKPPNLM_01202)) or ((AMKPPNLM_01203 and AMKPPNLM_01202) and AMKPPNLM_00111) or ((AMKPPNLM_01203 and AMKPPNLM_01202) and AMKPPNLM_02202) or ((AMKPPNLM_01203 and AMKPPNLM_01202) and AMKPPNLM_02871)

124. Ap5A hydrolase, EC 3.6.1.61
   P(1),P(5)-bis(5'-adenosyl) pentaphosphate(5-) + water => ADP(3-) + ATP(4-) + 2 hydron  (cytosol)
   Genes: AMKPPNLM_03887
   Rhea 30527

125. Nucleoside triphosphate pyrophosphorylase (atp), EC 3.6.1.8, 3.6.1.9
   ATP(4-) + water => adenosine 5'-monophosphate(2-) + hydron + diphosphate(3-)  (cytosol)
   Genes: AMKPPNLM_01096 or AMKPPNLM_03019
   Rhea 14245

126. adenylate cyclase, EC 4.6.1.1
   ATP(4-) => 3',5'-cyclic AMP(1-) + diphosphate(3-)  (cytosol)
   Genes: AMKPPNLM_04736
   Rhea 15389

127. 3',5'-cyclic-nucleotide phosphodiesterase, EC 3.1.4.17, 3.1.4.53
   3',5'-cyclic AMP(1-) + water => adenosine 5'-monophosphate(2-) + hydron  (cytosol)
   Genes: AMKPPNLM_02393 or AMKPPNLM_00720
   Rhea 25277

128. Gp4G hydrolase
   P(1),P(4)-bis(5'-guanosyl) tetraphosphate(4-) + water => 2 GDP(3-) + 2 hydron  (cytosol)
   Genes: AMKPPNLM_03887
   Rhea 30203

129. nucleoside-triphosphatase (GTP) (periplasm), EC 3.6.1.15, 3.6.1.5, 3.6.5.1
   GTP(4-) + water => GDP(3-) + hydron + hydrogenphosphate  (periplasm)
   Genes: AMKPPNLM_02943
   Rhea 19669

130. 5'-nucleotidase (dGMP), EC 3.1.3.5, 3.1.3.89
   2'-deoxyguanosine 5'-monophosphate(2-) + water => 2'-deoxyguanosine + hydrogenphosphate  (periplasm)
   Genes: AMKPPNLM_04367 or AMKPPNLM_03483
   Rhea 29379

131. 2',3'-cyclic-nucleotide phosphodiesterase (UMP) (periplasm), EC 3.1.4.16
   2',3'-cyclic UMP(1-) + water => 3'-UMP(2-) + hydron  (periplasm)
   Genes: AMKPPNLM_04149
   Rhea 27878

132. 3'-nucleotidase (UMP) (periplasm), EC 3.1.3.6
   3'-UMP(2-) + water => hydrogenphosphate + uridine  (periplasm)
   Genes: AMKPPNLM_04149 or AMKPPNLM_03579
   Rhea 27890

133. 2',3'-cyclic-nucleotide phosphodiesterase (CMP) (periplasm), EC 3.1.4.16
   2',3'-cyclic CMP(1-) + water => 3'-CMP(2-) + hydron  (periplasm)
   Genes: AMKPPNLM_04149
   Rhea 27882

134. 3'-nucleotidase (CMP) (periplasm), EC 3.1.3.6
   3'-CMP(2-) + water => cytidine + hydrogenphosphate  (periplasm)
   Genes: AMKPPNLM_04149 or AMKPPNLM_03579 or AMKPPNLM_03579
   Rhea 27894

135. 2',3'-cyclic-nucleotide phosphodiesterase (GMP) (periplasm), EC 3.1.4.16
   2',3'-cyclic GMP(1-) + water => guanosine 3'-monophosphate(2-) + hydron  (periplasm)
   Genes: AMKPPNLM_04149
   Rhea 27858

136. 3'-nucleotidase (GMP) (periplasm), EC 3.1.3.6
   guanosine 3'-monophosphate(2-) + water => guanosine + hydrogenphosphate  (periplasm)
   Genes: AMKPPNLM_04149 or AMKPPNLM_03579
   Rhea 27862

137. 5'-nucleotidase (XMP), EC 3.1.3.5
   water + 5'-xanthylate(2-) => hydrogenphosphate + xanthosine  (periplasm)
   Genes: AMKPPNLM_04367 or AMKPPNLM_03483
   Rhea 28530

138. 5'-nucleotidase (dUMP), EC 3.1.3.5, 3.1.3.89
   dUMP(2-) + water => 2'-deoxyuridine + hydrogenphosphate  (periplasm)
   Genes: AMKPPNLM_03483 or AMKPPNLM_04367
   Rhea 29355

139. 5'-nucleotidase (UMP), EC 3.1.3.5
   water + uridine 5'-monophosphate(2-) => hydrogenphosphate + uridine  (periplasm)
   Genes: AMKPPNLM_04367 or AMKPPNLM_03483 or AMKPPNLM_03579
   Rhea 29359

140. 5'-nucleotidase (dCMP), EC 3.1.3.5, 3.1.3.89
   2'-deoxycytosine 5'-monophosphate(2-) + water => 2'-deoxycytidine + hydrogenphosphate  (periplasm)
   Genes: AMKPPNLM_03483 or AMKPPNLM_04367
   Rhea 29363

141. 5'-nucleotidase (CMP), EC 3.1.3.5, 3.1.3.91
   cytidine 5'-monophosphate(2-) + water => cytidine + hydrogenphosphate  (periplasm)
   Genes: AMKPPNLM_03483 or AMKPPNLM_04367 or AMKPPNLM_03579
   Rhea 29367

142. 5'-nucleotidase (dTMP), EC 3.1.3.35, 3.1.3.5, 3.1.3.89
   dTMP(2-) + water => hydrogenphosphate + thymidine  (periplasm)
   Genes: AMKPPNLM_04367 or AMKPPNLM_03483
   Rhea 11080

143. 5'-nucleotidase (dAMP), EC 3.1.3.5, 3.1.3.89
   2'-deoxyadenosine 5'-monophosphate(2-) + water => 2'-deoxyadenosine + hydrogenphosphate  (periplasm)
   Genes: AMKPPNLM_03483 or AMKPPNLM_04367
   Rhea 29371

144. 5'-nucleotidase (AMP), EC 3.1.3.5
   adenosine 5'-monophosphate(2-) + water => adenosine + hydrogenphosphate  (periplasm)
   Genes: AMKPPNLM_03483 or AMKPPNLM_04367 or AMKPPNLM_03579
   Rhea 29375

145. 5'-nucleotidase (GMP), EC 3.1.3.5
   guanosine 5'-monophosphate(2-) + water => guanosine + hydrogenphosphate  (periplasm)
   Genes: AMKPPNLM_03483 or AMKPPNLM_04367 or AMKPPNLM_03579
   Rhea 27714

146. 5'-nucleotidase (dIMP) (periplasm)
   2'-deoxyinosine 5'-phosphate(2-) + water => 2'-deoxyinosine + hydrogenphosphate  (periplasm)
   Genes: AMKPPNLM_03483 or AMKPPNLM_04367
   Rhea 29383

147. 2',3'-cyclic-nucleotide phosphodiesterase (AMP) (periplasm), EC 3.1.4.16
   2',3'-cyclic AMP(1-) + water => 3'-AMP(2-) + hydron  (periplasm)
   Genes: AMKPPNLM_04149
   Rhea 27886

148. 3'-nucleotidase (AMP) (periplasm), EC 3.1.3.6
   3'-AMP(2-) + water => adenosine + hydrogenphosphate  (periplasm)
   Genes: AMKPPNLM_04149 or AMKPPNLM_03579
   Rhea 27898

149. 5'-nucleotidase (IMP), EC 3.1.3.5, 3.1.3.99
   water + IMP(2-) => inosine + hydrogenphosphate  (periplasm)
   Genes: AMKPPNLM_03483 or AMKPPNLM_04367
   Rhea 27718

150. linear diguanylate phosphodiesterase
   pGpG(3-) + water => 2 guanosine 5'-monophosphate(2-) + hydron  (cytosol)
   Genes: AMKPPNLM_02548

Genes: AMKPPNLM_01763, AMKPPNLM_03680, AMKPPNLM_03816, AMKPPNLM_03489, AMKPPNLM_01330, AMKPPNLM_04697, AMKPPNLM_03958, AMKPPNLM_03956, AMKPPNLM_02783, AMKPPNLM_00107, AMKPPNLM_03840, AMKPPNLM_01096, AMKPPNLM_03780, AMKPPNLM_01440, AMKPPNLM_01266, AMKPPNLM_01599, AMKPPNLM_01598, AMKPPNLM_04762, AMKPPNLM_01045, AMKPPNLM_02660, AMKPPNLM_03486, AMKPPNLM_01133, AMKPPNLM_04022, AMKPPNLM_03315, AMKPPNLM_01541, AMKPPNLM_04015, AMKPPNLM_03014, AMKPPNLM_03770, AMKPPNLM_01354, AMKPPNLM_00371, AMKPPNLM_03494, AMKPPNLM_02234, AMKPPNLM_00039, AMKPPNLM_00971, AMKPPNLM_00075, AMKPPNLM_02836, AMKPPNLM_00373, AMKPPNLM_00718, AMKPPNLM_01854, AMKPPNLM_01580, AMKPPNLM_02096, AMKPPNLM_03019, AMKPPNLM_00513, AMKPPNLM_01690, AMKPPNLM_01764, AMKPPNLM_03621, AMKPPNLM_03348, AMKPPNLM_03887, AMKPPNLM_04736, AMKPPNLM_04207, AMKPPNLM_04045, AMKPPNLM_01150, AMKPPNLM_00848, AMKPPNLM_01659, AMKPPNLM_00140, AMKPPNLM_04195, AMKPPNLM_02943, AMKPPNLM_04367, AMKPPNLM_03483, AMKPPNLM_03077, AMKPPNLM_01203, AMKPPNLM_01202, AMKPPNLM_00111, AMKPPNLM_02871, AMKPPNLM_02202, AMKPPNLM_04149, AMKPPNLM_03579, AMKPPNLM_00882, AMKPPNLM_03909, AMKPPNLM_01989, AMKPPNLM_00988, AMKPPNLM_00987, AMKPPNLM_00986, AMKPPNLM_00084, AMKPPNLM_02393, AMKPPNLM_00720, AMKPPNLM_03946, AMKPPNLM_01686, AMKPPNLM_01687, AMKPPNLM_02491, AMKPPNLM_02062, AMKPPNLM_02340, AMKPPNLM_02905, AMKPPNLM_02392, AMKPPNLM_01762, AMKPPNLM_03577, AMKPPNLM_01892, AMKPPNLM_02923, AMKPPNLM_02548, AMKPPNLM_04591, AMKPPNLM_03306, AMKPPNLM_04127, AMKPPNLM_04128, AMKPPNLM_00958, AMKPPNLM_02924, AMKPPNLM_02337, AMKPPNLM_02000, AMKPPNLM_02921, AMKPPNLM_04292, AMKPPNLM_02922, AMKPPNLM_02925, AMKPPNLM_02920

Subsystem: Nucleotide Salvage Pathway